One subsystem of EMBL GEMs Bifidobacterium thermophilum RBL67, a genome-scale metabolic model of Bifidobacterium thermophilum RBL67: 66 reactions and 46 genes.
The model file names no subsystems; reactions are grouped by the subsystem or pathway that their identifiers have in BiGG, VMH, KEGG or MetaCyc, so a group may be only a fragment of its pathway.

reaction | equation | compartment | EC | gene rule | PMID
4-aminobenzoate synthase | 4-amino-4-deoxychorismate → 4-Aminobenzoate + H+ + Pyruvate | cytosol | 4.1.3.38 | WP_015450751.1 | -
Dihydropteroate synthase | 4-Aminobenzoate + 6-hydroxymethyl-dihydropterin pyrophosphate → Dihydropteroate + Diphosphate | cytosol | 2.5.1.15 | WP_015450859.1 | -
Dihydrofolate synthase | ATP + Dihydropteroate + L-Glutamate → ADP + 7,8-Dihydrofolate + H+ + Phosphate | cytosol | 6.3.2.17 | WP_015450185.1 | -
Dihydrofolate reductase | 7,8-Dihydrofolate + H+ + NADPH ⇌ NADP+ + 5,6,7,8-Tetrahydrofolate | cytosol | 1.5.1.3 | CQR48_RS06725 [WP_015450877_1] | -
1-deoxy-D-xylulose 5-phosphate synthase | Glyceraldehyde 3-phosphate + H+ + Pyruvate → CO2 + 1-deoxy-D-xylulose 5-phosphate | cytosol | 2.2.1.7 | WP_015450737.1 | -
1-deoxy-D-xylulose reductoisomerase | 1-deoxy-D-xylulose 5-phosphate + H+ + NADPH → 2-C-methyl-D-erythritol 4-phosphate + NADP+ | cytosol | 1.1.1.267 | WP_026650602.1 | -
2-C-methyl-D-erythritol 4-phosphate cytidylyltransferase | 2-C-methyl-D-erythritol 4-phosphate + CTP + H+ → 4-(cytidine 5'-diphospho)-2-C-methyl-D-erythritol + Diphosphate | cytosol | 2.7.7.60 | WP_015451021.1 | -
4-(cytidine 5'-diphospho)-2-C-methyl-D-erythritol kinase | 4-(cytidine 5'-diphospho)-2-C-methyl-D-erythritol + ATP → 2-phospho-4-(cytidine 5'-diphospho)-2-C-methyl-D-erythritol + ADP + H+ | cytosol | 2.7.1.148 | WP_015451347.1 | -
2-C-methyl-D-erythritol 2,4-cyclodiphosphate synthase | 2-phospho-4-(cytidine 5'-diphospho)-2-C-methyl-D-erythritol → 2-C-methyl-D-erythritol 2,4-cyclodiphosphate + CMP | cytosol | 4.6.1.12 | WP_015450397.1 | -
2C-methyl-D-erythritol 2,4 cyclodiphosphate dehydratase | 2-C-methyl-D-erythritol 2,4-cyclodiphosphate + NADH → 1-hydroxy-2-methyl-2-(E)-butenyl 4-diphosphate + H2O + NAD+ | cytosol | - | WP_026650601.1 | -
1-hydroxy-2-methyl-2-(E)-butenyl 4-diphosphate reductase (dmpp) | H+ + 1-hydroxy-2-methyl-2-(E)-butenyl 4-diphosphate + NADH → Dimethylallyl diphosphate + H2O + NAD+ | cytosol | 1.17.1.2 | rpsA [WP_015450402_1] or WP_026650627.1 | -
Dimethylallyltranstransferase | Dimethylallyl diphosphate + Isopentenyl diphosphate → Geranyl diphosphate + Diphosphate | cytosol | 2.5.1.1 | WP_015450261.1 | -
Geranyltranstransferase | Geranyl diphosphate + Isopentenyl diphosphate → Farnesyl diphosphate + Diphosphate | cytosol | 2.5.1.10 | WP_015450261.1 | -
Octaprenyl pyrophosphate synthase | Farnesyl diphosphate + 5 Isopentenyl diphosphate → All-trans-Octaprenyl diphosphate + 5 Diphosphate | cytosol | 2.5.1.90 | WP_015450261.1 | -
1,4-dihydroxy-2-naphthoate octaprenyltransferase | 1,4-Dihydroxy-2-naphthoate + All-trans-Octaprenyl diphosphate → 2-Demethylmenaquinone 8 + CO2 + H+ + Diphosphate | cytosol | - | WP_015450891.1 | -
S-adenosylmethione:2-demethylmenaquinone methyltransferase | 2-Demethylmenaquinone 8 + S-Adenosyl-L-methionine → S-Adenosyl-L-homocysteine + H+ + Menaquinone 8 | cytosol | - | - | -
L-aspartate oxidase | L-Aspartate + Menaquinone 8 → H+ + Iminoaspartate + Menaquinol 8 | cytosol | - | WP_015450833.1 | -
Quinolinate synthase | Dihydroxyacetone phosphate + Iminoaspartate → 2 H2O + Phosphate + Quinolinate | cytosol | 2.5.1.72 | nadA [WP_015450832_1] | -
Nicotinate-nucleotide diphosphorylase (carboxylating) | 2 H+ + 5-Phospho-alpha-D-ribose 1-diphosphate + Quinolinate → CO2 + Nicotinate D-ribonucleotide + Diphosphate | cytosol | 2.4.2.19 | WP_015450834.1 | -
1-hydroxy-2-methyl-2-(E)-butenyl 4-diphosphate reductase (ipdp) | H+ + 1-hydroxy-2-methyl-2-(E)-butenyl 4-diphosphate + NADH → H2O + Isopentenyl diphosphate + NAD+ | cytosol | 1.17.1.2 | rpsA [WP_015450402_1] or WP_026650627.1 | -
Thiazole phosphate synthesis | ATP + L-Cysteine + 1-deoxy-D-xylulose 5-phosphate + L-Tyrosine → 4-Methyl-5-(2-phosphoethyl)-thiazole + L-Alanine + AMP + CO2 + H+ + H2O + Diphosphate + 4-Hydroxy-benzyl alcohol | cytosol | - | WP_015449675.1 | -
Thiamine-phosphate diphosphorylase | 2-Methyl-4-amino-5-hydroxymethylpyrimidine diphosphate + 4-Methyl-5-(2-phosphoethyl)-thiazole + H+ → Diphosphate + Thiamin monophosphate | cytosol | 2.5.1.3 | WP_026650598.1 | -
Thiamine-phosphate kinase | ATP + Thiamin monophosphate → ADP + Thiamine diphosphate | cytosol | 2.7.4.16 | - | -
Acidphosphatase | 2 H2O + Thiamine diphosphate → H+ + 2 Phosphate + Thiamin | cytosol | 3.1.3.2 | - | -
Thiazole phosphate synthesis | ATP + Dehydroglycine + 1-deoxy-D-xylulose 5-phosphate + H+ + IscS with bound sulfur + NADPH → 4-Methyl-5-(2-phosphoethyl)-thiazole + AMP + CO2 + 2 H2O + IscS sulfur acceptor protein + NADP+ + Diphosphate | cytosol | - | - | -
ISC Cysteine desulfuration | L-Cysteine + IscS sulfur acceptor protein → L-Alanine + IscS with bound sulfur | cytosol | - | WP_015450835.1 | -
4-amino-2-methyl-5-phosphomethylpyrimidine synthetase | 5-amino-1-(5-phospho-D-ribosyl)imidazole + H2O + NAD+ → 4-Amino-2-methyl-5-phosphomethylpyrimidine + 2 Formate + 3 H+ + NADH | cytosol | - | WP_081602347.1 | -
Phosphomethylpyrimidine kinase | 4-Amino-2-methyl-5-phosphomethylpyrimidine + ATP → 2-Methyl-4-amino-5-hydroxymethylpyrimidine diphosphate + ADP | cytosol | 2.7.4.7 | WP_015450312.1 or WP_026650598.1 | -
L-aspartate oxidase | L-Aspartate + Ubiquinone-8 → H+ + Iminoaspartate + Ubiquinol-8 | cytosol | - | WP_015450833.1 | -
L-aspartate oxidase | L-Aspartate + Fumarate → H+ + Iminoaspartate + Succinate | cytosol | 1.5.99 | WP_015450833.1 | -
L-aspartate oxidase | L-Aspartate + O2 → H+ + Hydrogen peroxide + Iminoaspartate | cytosol | 1.4.3.16 | WP_015450833.1 | -
FAD reductase | FAD + H+ + NADH → FADH2 + NAD+ | cytosol | 1.5.1.45 | WP_015450087.1 | -
GTP cyclohydrolase I | GTP + H2O → 2-Amino-4-hydroxy-6-(erythro-1,2,3-trihydroxypropyl)dihydropteridine triphosphate + Formate + H+ | cytosol | 3.5.4.16 | WP_015450860.1 | -
Dihydroneopterin triphosphate pyrophosphatase | 2-Amino-4-hydroxy-6-(erythro-1,2,3-trihydroxypropyl)dihydropteridine triphosphate + H2O → Dihydroneopterin monophosphate + H+ + Diphosphate | cytosol | 3.6.1.67 | WP_015450759.1 or WP_081602367.1 | -
Dihydroneopterin monophosphate dephosphorylase | Dihydroneopterin monophosphate + H2O → Dihydroneopterin + Phosphate | cytosol | 3.6.1.- | WP_015450759.1 | -
Dihydroneopterin aldolase reversible | Dihydroneopterin ⇌ 6-hydroxymethyl dihydropterin + Glycolaldehyde | cytosol | 4.1.2.25 | WP_015450858.1 | -
6-hydroxymethyl-dihydropterin pyrophosphokinase | 6-hydroxymethyl dihydropterin + ATP → 6-hydroxymethyl-dihydropterin pyrophosphate + AMP + H+ | cytosol | 2.7.6.3 | WP_015450858.1 | -
GTP diphosphokinase | ATP + GTP → AMP + Guanosine 3'-diphosphate 5'-triphosphate + H+ | cytosol | 2.7.6.5 | CQR48_RS03485 [WP_015450243_1] or WP_015450275.1 | -
Guanosine 3'-diphosphate 5'-triphosphate 3'-diphosphatase | Guanosine 3'-diphosphate 5'-triphosphate + H2O → GTP + Diphosphate | cytosol | 3.1.7.2 | - | -
Hydroxyethylthiazole kinase | 4-Methyl-5-(2-hydroxyethyl)-thiazole + ATP → 4-Methyl-5-(2-phosphoethyl)-thiazole + ADP + H+ | cytosol | 2.7.1.50 | WP_015450087.1 | -
Hydroxymethylpyrimidine kinase (ATP) | 4-Amino-5-hydroxymethyl-2-methylpyrimidine + ATP → 4-Amino-2-methyl-5-phosphomethylpyrimidine + ADP + H+ | cytosol | 2.7.1.49 | WP_015450312.1 or WP_026650598.1 | -
3-methyl-2-oxobutanoate hydroxymethyltransferase | 3-Methyl-2-oxobutanoate + H2O + 5,10-Methylenetetrahydrofolate → 2-Dehydropantoate + 5,6,7,8-Tetrahydrofolate | cytosol | 2.1.2.11 | - | -
2-dehydropantoate 2-reductase | 2-Dehydropantoate + H+ + NADPH → NADP+ + (R)-Pantoate | cytosol | 1.1.1.169 | WP_015449650.1 or WP_015450841.1 | -
Pantothenate synthase | Beta-Alanine + ATP + (R)-Pantoate → AMP + H+ + (R)-Pantothenate + Diphosphate | cytosol | 6.3.2.1 | - | -
Pantothenate kinase | ATP + (R)-Pantothenate → D-4'-Phosphopantothenate + ADP + H+ | cytosol | 2.7.1.33 | WP_015450770.1 | -
Phosphopantothenate-cysteine ligase | D-4'-Phosphopantothenate + CTP + L-Cysteine → N-((R)-4-Phosphopantothenoyl)-L-cysteine + CMP + H+ + Diphosphate | cytosol | 6.3.2.5 | WP_015450771.1 | -
Phosphopantothenoylcysteine decarboxylase | N-((R)-4-Phosphopantothenoyl)-L-cysteine + H+ → CO2 + Pantetheine 4'-phosphate | cytosol | 4.1.1.36 | WP_015450771.1 | -
Pantetheine-phosphate adenylyltransferase | ATP + H+ + Pantetheine 4'-phosphate → Dephospho-CoA + Diphosphate | cytosol | 2.7.7.3 | WP_015449842.1 | -
Dephospho-CoA kinase | ATP + Dephospho-CoA → ADP + CoA + H+ | cytosol | 2.7.1.24 | WP_015450403.1 | -
NAD diphosphatase | H2O + NAD+ → AMP + 2 H+ + NMN | cytosol | 3.6.1.9 | nudC [WP_015449950_1] or WP_015451299.1 | -
Nicotinamide-nucleotide adenylyltransferase | ATP + H+ + NMN → NAD+ + Diphosphate | cytosol | 2.7.7.18 | - | -
NAD kinase | ATP + NAD+ → ADP + H+ + NADP+ | cytosol | 2.7.1.23 | WP_015451260.1 | -
NAD synthase (nh3) | ATP + Deamino-NAD+ + Ammonium → AMP + H+ + NAD+ + Diphosphate | cytosol | 6.3.1.5 | WP_015450291.1 | -
Nicotinic acid mononucleotide pyrophosphorylase | ATP + H2O + Nicotinate + 5-Phospho-alpha-D-ribose 1-diphosphate → ADP + Nicotinate D-ribonucleotide + Phosphate + Diphosphate | cytosol | 6.3.4.21 | WP_015449844.1 | -
Naphthoate synthase | O-Succinylbenzoyl-CoA → CoA + 1,4-Dihydroxy-2-naphthoate | cytosol | 4.1.3.36 | - | -
Riboflavin kinase | ATP + Riboflavin → ADP + FMN + H+ | cytosol | 2.7.1.26 | WP_015450940.1 or WP_015451194.1 | -
FMN adenylyltransferase | ATP + FMN + H+ → FAD + Diphosphate | cytosol | 2.7.7.2 | WP_015450940.1 | -
FMN reductase | FMN + H+ + NADH → Reduced FMN + NAD+ | cytosol | 1.5.1.42 | WP_044282332.1 | -
Tyrosine lyase | S-Adenosyl-L-methionine + NADPH + L-Tyrosine → P-Cresol + 5'-Deoxyadenosine + Dehydroglycine + H+ + L-Methionine + NADP+ | cytosol | 4.1.99.19 | WP_015449675.1 | -
5'-deoxyadenosine nuclosidase | 5'-Deoxyadenosine + H2O → 5'-deoxyribose + Adenine | cytosol | - | - | -
4-Hydroxy-L-threonine kinase | 4-Hydroxy-L-threonine + ATP → ADP + H+ + O-Phospho-4-hydroxy-L-threonine | cytosol | 2.7.1 | - | -
4-Hydroxy-L-threonine synthase | H2O + O-Phospho-4-hydroxy-L-threonine → 4-Hydroxy-L-threonine + Phosphate | cytosol | 4.2.3.1 | WP_015451256.1 | -
D-alanine transaminase | D-Alanine + Pyridoxal 5'-phosphate → Pyridoxamine 5'-phosphate + Pyruvate | cytosol | - | - | -
Pyridoxamine 5'-phosphate oxidase | H2O + O2 + Pyridoxamine 5'-phosphate → Hydrogen peroxide + Ammonium + Pyridoxal 5'-phosphate | cytosol | 1.4.3.5 | WP_015450608.1 | -
Iron-sulfur cluster damage (peroxide, spontaneous) | 2 [4Fe-4S] iron-sulfur cluster + 2 H+ + Hydrogen peroxide → 2 [3Fe-4S] damaged iron-sulfur cluster + 2 Fe3+ + 2 H2O | cytosol | - | none (spontaneous) | -
Iron-sulfur cluster repair | [3Fe-4S] damaged iron-sulfur cluster + Fe2+ → [4Fe-4S] iron-sulfur cluster | cytosol | - | WP_015451126.1 | -

Subsystem: Cofactor and Prosthetic Group Biosynthesis